TBE6-bin-10_model_KBase_model (celawson87/reverseEcology): Purine metabolism
Organism: an organism or community that the file does not name
43 reactions and 39 genes.
The model file names no subsystems; reactions are grouped by the subsystem or pathway that their identifiers have in BiGG, VMH, KEGG or MetaCyc, so a group may be only a fragment of its pathway.

- H2O + NAD + HYXN <-> NADH + H+ + XAN in the cytosol_0. hypoxanthine NAD oxidoreductase (EC 1.17.1.4), encoded by ((TBE6-bin-10.genome.CDS.3113 or TBE6-bin-10.genome.CDS.3112)) or ((TBE6-bin-10.genome.CDS.3114)).
- H2O + NAD + XAN -> NADH + H+ + Urate in the cytosol_0. xanthine:NAD+ oxidoreductase (EC 1.1.1.204, 1.17.1.4), encoded by (TBE6-bin-10.genome.CDS.3113 or TBE6-bin-10.genome.CDS.3112) and (TBE6-bin-10.genome.CDS.3114).
- H2O + Guanosine 3',5'-bis(diphosphate) -> PPi + GDP in the cytosol_0. guanosine 3 5 bisdiphosphate 3 diphosphohydrolase (EC 3.1.7.2), encoded by TBE6-bin-10.genome.CDS.3944.
- H2O + 2 H+ + Ureidoglycolate -> CO2 + 2 NH3 + Glyoxalate in the cytosol_0. S ureidoglycolate amidohydrolase decarboxylating (EC 3.5.1.116, 3.5.3.19), encoded by TBE6-bin-10.genome.CDS.4263.
- ATP + AMP + H+ <-> 2 ADP in the cytosol_0. ATP:AMP phosphotransferase (EC 2.7.4.3), encoded by TBE6-bin-10.genome.CDS.3616.
- H2O + GMP -> Phosphate + Guanosine in the cytosol_0. Guanosine 5'-monophosphate phosphohydrolase (EC 3.1.3.5), encoded by TBE6-bin-10.genome.CDS.3685.
- H+ + 5'-Phosphoribosyl-4-carboxy-5-aminoimidazole -> CO2 + AIR in the cytosol_0. 1-(5-Phospho-D-ribosyl)-5-amino-4-imidazolecarboxylate carboxy-lyase (EC 4.1.1.21), encoded by ((TBE6-bin-10.genome.CDS.5179) and (TBE6-bin-10.genome.CDS.5180)) or ((TBE6-bin-10.genome.CDS.5179)) or ((TBE6-bin-10.genome.CDS.5180)).
- ATP + 5'-Phosphoribosylformylglycinamidine <-> ADP + Phosphate + H+ + AIR in the cytosol_0. 2 Formamido N1 5 phosphoribosylacetamidine cyclo ligase ADP forming (EC 6.3.3.1), encoded by ((TBE6-bin-10.genome.CDS.5025)) or ((TBE6-bin-10.genome.CDS.5025)).
- H2O + dGMP -> Phosphate + Deoxyguanosine in the cytosol_0. 2'-Deoxyguanosine 5'-monophosphate phosphohydrolase (EC 3.1.3.5), encoded by TBE6-bin-10.genome.CDS.3685.
- NADP + Ureidoglycolate <-> NADPH + H+ + Oxalurate in the cytosol_0. (S)-Ureidoglycolate:NADP+ oxidoreductase (EC 1.1.1.154), encoded by ((TBE6-bin-10.genome.CDS.3714)) or ((TBE6-bin-10.genome.CDS.3714)).
- NAD + Ureidoglycolate <-> NADH + H+ + Oxalurate in the cytosol_0. (S)-Ureidoglycolate:NAD+ oxidoreductase (EC 1.1.1.154, 1.1.1.350), encoded by ((TBE6-bin-10.genome.CDS.3714)) or ((TBE6-bin-10.genome.CDS.3714)).
- H2O + L-Glutamine + PRPP -> PPi + L-Glutamate + H+ + 5-Phosphoribosylamine in the cytosol_0. 5 phosphoribosylamine diphosphate phospho alpha D ribosyltransferase glutamate amidating (EC 2.4.2.14), encoded by ((TBE6-bin-10.genome.CDS.5719 or TBE6-bin-10.genome.CDS.3388 or TBE6-bin-10.genome.CDS.2941)) or ((TBE6-bin-10.genome.CDS.5327)).
- ATP + Glycine + 5-Phosphoribosylamine -> ADP + Phosphate + H+ + GAR in the cytosol_0. 5-Phospho-D-ribosylamine:glycine ligase (ADP-forming) (EC 6.3.4.13), encoded by TBE6-bin-10.genome.CDS.2958.
- ATP + GDP <-> ADP + GTP in the cytosol_0. ATP GDP phosphotransferase (EC 2.7.4.6), encoded by TBE6-bin-10.genome.CDS.4431.
- H2O + AMP -> Phosphate + Adenosine in the cytosol_0. Adenosine 5'-monophosphate phosphohydrolase (EC 3.1.3.5), encoded by TBE6-bin-10.genome.CDS.3685.
- H2O + Adenosine <-> D-Ribose + Adenine in the cytosol_0. Adenosine ribohydrolase (EC 3.2.2.1, 3.2.2.7, 3.2.2.8), encoded by TBE6-bin-10.genome.CDS.1577.
- PRPP + Adenine -> PPi + AMP + H+ in the cytosol_0. AMP diphosphate phospho D ribosyltransferase (EC 2.4.2.7, 2.4.2.8), encoded by TBE6-bin-10.genome.CDS.3603.
- ATP + Adenosine <-> ADP + AMP + H+ in the cytosol_0. ATP:adenosine 5'-phosphotransferase (EC 2.7.1.20, 2.7.1.74), encoded by TBE6-bin-10.genome.CDS.3910.
- GTP + L-Aspartate + IMP -> Phosphate + GDP + 2 H+ + Adenylosuccinate in the cytosol_0. IMP:L-aspartate ligase (GDP-forming) (EC 6.3.4.4), encoded by TBE6-bin-10.genome.CDS.4443.
- Adenylosuccinate <-> AMP + Fumarate in the cytosol_0. N6 1 2 dicarboxyethylAMP AMP lyase fumarate forming (EC 4.3.2.2), encoded by ((TBE6-bin-10.genome.CDS.5059)) or ((TBE6-bin-10.genome.CDS.5059)).
- SAICAR <-> H+ + Fumarate + AICAR in the cytosol_0. 1 5 Phosphoribosyl 5 amino 4 N succinocarboxamide imidazole AMP lyase (EC 4.3.2.2), encoded by ((TBE6-bin-10.genome.CDS.5059)) or ((TBE6-bin-10.genome.CDS.5059)).
- 10-Formyltetrahydrofolate + AICAR <-> Tetrahydrofolate + FAICAR in the cytosol_0. 10 Formyltetrahydrofolate 5 phosphoribosyl 5 amino 4 imidazolecarboxamide formyltransferase (EC 2.1.2.3), encoded by (TBE6-bin-10.genome.CDS.4921) and (TBE6-bin-10.genome.CDS.4921).
- H2O + IMP <-> FAICAR in the cytosol_0. IMP 1,2-hydrolase (decyclizing) (EC 2.1.2.3, 3.5.4.10), encoded by (TBE6-bin-10.genome.CDS.4921) and (TBE6-bin-10.genome.CDS.4921).
- H2O + IMP -> Phosphate + Inosine in the cytosol_0. Inosine 5'-monophosphate phosphohydrolase (EC 3.1.3.5, 3.1.3.99), encoded by TBE6-bin-10.genome.CDS.3685.
- ATP + H+ + dGMP <-> ADP + dGDP in the cytosol_0. ATP:(d)GMP phosphotransferase (EC 2.7.4.12, 2.7.4.8), encoded by ((TBE6-bin-10.genome.CDS.3946)) or ((TBE6-bin-10.genome.CDS.3946)).
- ATP + dGDP <-> ADP + dGTP in the cytosol_0. ATP dGDP phosphotransferase (EC 2.7.4.6), encoded by TBE6-bin-10.genome.CDS.4431.
- ATP + L-Aspartate + 5'-Phosphoribosyl-4-carboxy-5-aminoimidazole -> ADP + Phosphate + H+ + SAICAR in the cytosol_0. 1 5 Phosphoribosyl 5 amino 4 carboxyimidazole L aspartate ligase ADP forming (EC 6.3.2.6), encoded by ((TBE6-bin-10.genome.CDS.5181)) or ((TBE6-bin-10.genome.CDS.5025)).
- ATP + IDP <-> ADP + ITP in the cytosol_0. ATP IDP phosphotransferase (EC 2.7.4.6), encoded by TBE6-bin-10.genome.CDS.4431.
- H2O + ADPribose -> AMP + 2 H+ + ribose-5-phosphate in the cytosol_0. ADPribose ribophosphohydrolase (EC 3.6.1.-, 3.6.1.13, 3.6.1.21), encoded by TBE6-bin-10.genome.CDS.5684 or TBE6-bin-10.genome.CDS.5461.
- ADP + trdrd -> H2O + dADP + trdox in the cytosol_0. 2 Deoxyadenosine 5 diphosphate oxidized thioredoxin 2 oxidoreductase (EC 1.17.4.1), encoded by ((TBE6-bin-10.genome.CDS.3555)) or ((TBE6-bin-10.genome.CDS.3553 or TBE6-bin-10.genome.CDS.3554)).
- ATP + H+ + dAMP <-> ADP + dADP in the cytosol_0. ATP dAMP phosphotransferase (EC 2.7.4.11, 2.7.4.3), encoded by TBE6-bin-10.genome.CDS.3616.
- ATP + dADP <-> ADP + dATP in the cytosol_0. ATP dADP phosphotransferase (EC 2.7.4.6), encoded by TBE6-bin-10.genome.CDS.4431.
- ATP + Sulfate <-> PPi + APS in the cytosol_0. ATP:sulfate adenylyltransferase (EC 2.7.7.4), encoded by ((TBE6-bin-10.genome.CDS.3674)) or ((TBE6-bin-10.genome.CDS.3673)).
- ATP + GTP <-> AMP + 2 H+ + Guanosine 5'-triphosphate,3'-diphosphate in the cytosol_0. ATP GTP 3 diphosphotransferase (EC 2.7.6.5), encoded by ((TBE6-bin-10.genome.CDS.4838)) or ((TBE6-bin-10.genome.CDS.3944)).
- ATP -> PPi + H+ + cAMP in the cytosol_0. ATP diphosphate lyase cyclizing 3 5 cyclic AMP forming (EC 4.6.1.1), encoded by ((TBE6-bin-10.genome.CDS.5726)) or ((TBE6-bin-10.genome.CDS.5726)).
- H2O + NAD + IMP <-> NADH + H+ + XMP in the cytosol_0. IMP:NAD+ oxidoreductase (EC 1.1.1.205), encoded by TBE6-bin-10.genome.CDS.5275 or TBE6-bin-10.genome.CDS.5276 or TBE6-bin-10.genome.CDS.4621.
- H2O + XMP -> Phosphate + Xanthosine in the cytosol_0. Xanthosine 5'-phosphate phosphohydrolase (EC 3.1.3.5), encoded by TBE6-bin-10.genome.CDS.3685.
- H2O + ATP + L-Glutamine + N-Formyl-GAR -> ADP + Phosphate + L-Glutamate + H+ + 5'-Phosphoribosylformylglycinamidine in the cytosol_0. 5 Phosphoribosylformylglycinamide L glutamine amido ligase ADP forming (EC 6.3.5.3), encoded by (TBE6-bin-10.genome.CDS.5557) and (TBE6-bin-10.genome.CDS.5557).
- H2O + dAMP -> Phosphate + Deoxyadenosine in the cytosol_0. 2'-Deoxyadenosine 5'-monophosphate phosphohydrolase (EC 3.1.3.5), encoded by TBE6-bin-10.genome.CDS.3685.
- GDP + trdrd -> H2O + dGDP + trdox in the cytosol_0. 2 Deoxyguanosine 5 diphosphate oxidized thioredoxin 2 oxidoreductase (EC 1.17.4.1), encoded by ((TBE6-bin-10.genome.CDS.3555)) or ((TBE6-bin-10.genome.CDS.3554 or TBE6-bin-10.genome.CDS.3553)).
- H2O + 5-Hydroxyisourate -> H+ + 5-Hydroxy-2-oxo-4-ureido-2,5-dihydro-1H-imidazole-5-carboxylate in the cytosol_0. 5-Hydroxyisourate amidohydrolase (EC 3.5.2.17), encoded by TBE6-bin-10.genome.CDS.4570.
- 5-Hydroxy-2-oxo-4-ureido-2,5-dihydro-1H-imidazole-5-carboxylate -> CO2 + (R)-Allantoin in the cytosol_0. rxn04457, encoded by unknown gene.
- ATP + H+ + GMP <-> ADP + GDP in the cytosol_0. ATP GMP phosphotransferase (EC 2.7.4.8), encoded by ((TBE6-bin-10.genome.CDS.3946)) or ((TBE6-bin-10.genome.CDS.3946)).